One subsystem of Klebsiella_variicola_Metacyc (JunGeng/Microbiota-D3), a genome-scale metabolic model of Klebsiella variicola: 9 reactions and 10 genes.

1. 1-deoxy-D-xylulose-5-phosphate synthase;1-deoxy-D-xylulose 5-phosphate synthase;1-deoxyxylulose-5-phosphate synthase, EC 2.2.1.7
   D-glyceraldehyde 3-phosphate + H+ + pyruvate → CO2 + 1-deoxy-D-xylulose 5-phosphate  (system)
   Genes: WP_008805380.1 or WP_008805765.1 or WP_012968733.1

2. 1-deoxy-D-xylulose 5-phosphate reductoisomerase;1-deoxy-D-ribulose 5-phosphate reductoisomerase, EC 1.1.1.267
   2-C-methyl-D-erythritol 4-phosphate + NADP+ ⇌ 1-deoxy-D-xylulose 5-phosphate + NADPH + H+  (system)
   Genes: WP_012968906.1

3. 2-C-methyl-D-erythritol 4-phosphate cytidylyltransferase;4-diphosphocytidyl-2C-methyl-D-erythritol synthase, EC 2.7.7.60
   2-C-methyl-D-erythritol 4-phosphate + CTP + H+ → 4-(cytidine 5'-diphospho)-2-C-methyl-D-erythritol + diphosphate  (system)
   Genes: WP_008806223.1

4. 4-(cytidine 5'-diphospho)-2-C-methyl-D-erythritol kinase;4-diphosphocytidyl-2-C-methyl-D-erythritol kinase, EC 2.7.1.148
   4-(cytidine 5'-diphospho)-2-C-methyl-D-erythritol + ATP → 2-phospho-4-(cytidine 5'-diphospho)-2-C-methyl-D-erythritol + ADP + H+  (system)
   Genes: WP_008804384.1

5. 2-C-methyl-D-erythritol 2,4-cyclodiphosphate synthase;2C-methyl-D-erythritol 2,4-cyclodiphosphate synthase, EC 4.6.1.12
   2-phospho-4-(cytidine 5'-diphospho)-2-C-methyl-D-erythritol → 2-C-methyl-D-erythritol-2,4-cyclodiphosphate + CMP  (system)
   Genes: WP_008806222.1

6. 1-hydroxy-2-methyl-2-(E)-butenyl 4-diphosphate synthase, EC 1.17.7.3
   2-C-methyl-D-erythritol-2,4-cyclodiphosphate + Reduced-flavodoxins → (E)-4-hydroxy-3-methylbut-2-en-1-yl diphosphate + Oxidized-flavodoxins + H+ + H2O  (system)
   Genes: WP_008803805.1

7. isopentenyl-diphosphate:NAD(P)+ oxidoreductase, EC 1.17.7.4
   (E)-4-hydroxy-3-methylbut-2-en-1-yl diphosphate + 2 H+ + 2 Reduced-ferredoxins → isopentenyl diphosphate + 2 Oxidized-ferredoxins + H2O  (system)
   Genes: WP_002887979.1

8. isopentenyl-diphosphate Delta-isomerase;isopentenyl-diphosphate delta-isomerase;isopentenyl diphosphate isomerase;isopentenyl pyrophosphate isomerase;IPP isomerase, EC 5.3.3.2
   isopentenyl diphosphate ⇌ dimethylallyl diphosphate  (system)
   Genes: WP_032733796.1

9. dimethylallyl-diphosphate:NAD(P)+ oxidoreductase, EC 1.17.7.4
   (E)-4-hydroxy-3-methylbut-2-en-1-yl diphosphate + 2 H+ + 2 Reduced-ferredoxins → dimethylallyl diphosphate + 2 Oxidized-ferredoxins + H2O  (system)
   Genes: WP_002887979.1

Genes: WP_002887979.1, WP_032733796.1, WP_008803805.1, WP_008806222.1, WP_008805380.1, WP_008805765.1, WP_012968733.1, WP_012968906.1, WP_008806223.1, WP_008804384.1

Subsystem: methylerythritol phosphate pathway I